One subsystem of Path2Models BMID000000141785, a genome-scale metabolic model of Arthrobacter sp. (strain FB24): 3 reactions and 7 genes.
The model assigns no subsystems; reactions are grouped by the KEGG pathway of their KEGG reaction, so a group may be only a fragment of its pathway. Arrows are two-way because the pipeline did not curate directions.

reaction | equation | compartment | EC | gene rule | PMID
retinol:NAD+ oxidoreductase | H(+) + NADH(2-) + retinal <=> all-trans-retinol + NAD(+) | intracellular | 1.1.1.1, 1.1.1.105 | Arth_0343 or Arth_1320 or Arth_3087 | -
retinol: NADP+ oxidoreductase | H(+) + retinal + NADPH <=> all-trans-retinol + NADP(+) | intracellular | 1.1.1.-, 1.1.1.105, 1.1.1.300 | Arth_0343 or Arth_1320 or Arth_3087 | -
retinyl-palmitate palmitohydrolase | H2O + all-trans-retinyl palmitate <=> H(+) + palmitate + all-trans-retinol | intracellular | 3.1.1.-, 3.1.1.1, 3.1.1.13, 3.1.1.21, 3.1.1.3, 3.1.1.64 | MetaCyc_GHIF_150_MONOMER or MetaCyc_GHIF_311_MONOMER or MetaCyc_GHIF_1355_MONOMER or MetaCyc_GHIF_4065_MONOMER | -

Subsystem: Retinol metabolism